AGORA2 Staphylococcus aureus M1311: Transport, extracellular (part 1 of 2)
Organism: Staphylococcus aureus M1311
188 reactions and 151 genes.

reaction | equation | compartment | EC | gene rule | PMID
2-Oxobutanoate transport via proton symport, reversible | 2-Oxobutanoate [extracellular space] + H+ [extracellular space] ⇌ 2-Oxobutanoate [cytosol] + H+ [cytosol] | several | - | - | -
Acetaldehyde Reversible Transport | Acetaldehyde [extracellular space] ⇌ Acetaldehyde [cytosol] | several | - | - | -
N-Acetyl-D-glucosamine transport via PEP:Pyr PTS | N-acetyl-D-glucosamine [extracellular space] + Phosphoenolpyruvate [cytosol] → N-acetyl-D-glucosamine 6-phosphate(2-) [cytosol] + Pyruvate [cytosol] | several | 2.7.1.69 | unknown gene and (U7O_RS05355 or U7O_RS11725) and (U7O_RS05355 or U7O_RS11725) and U7O_RS14920 | -
N-acetylneuraminic acid uptake via ABC transporter | N-acetylneuraminate [extracellular space] + ATP [cytosol] + H2O [cytosol] → N-acetylneuraminate [cytosol] + ADP [cytosol] + H+ [cytosol] + phosphate [cytosol] | several | - | - | -
R acetoin diffusion | (R)-Acetoin [extracellular space] ⇌ (R)-Acetoin [cytosol] | several | - | - | -
acetate transporter | Acetate [extracellular space] ⇌ Acetate [cytosol] | several | - | - | -
Adenosine Transport Cnt3 | Adenosine [extracellular space] + H+ [extracellular space] ⇌ Adenosine [cytosol] + H+ [cytosol] | several | - | U7O_RS17205 | -
2-oxoglutarate reversible transport via symport | 2-Oxoglutarate [extracellular space] + H+ [extracellular space] ⇌ 2-Oxoglutarate [cytosol] + H+ [cytosol] | several | - | U7O_RS06755 | -
L-alanyl-L-aspartate transport via ABC system | L-alanyl-L-aspartate [extracellular space] + ATP [cytosol] + H2O [cytosol] → ADP [cytosol] + L-alanyl-L-aspartate [cytosol] + H+ [cytosol] + phosphate [cytosol] | several | - | U7O_RS15350 or (U7O_RS15375 or U7O_RS15340) or (U7O_RS15370 or U7O_RS15355) or U7O_RS07775 or (U7O_RS15365 or U7O_RS05495 or U7O_RS15360) | -
L-alanyl-L-glutamine transport via ABC system | L-alanyl-L-glutamine [extracellular space] + ATP [cytosol] + H2O [cytosol] → ADP [cytosol] + L-alanyl-L-glutamine [cytosol] + H+ [cytosol] + phosphate [cytosol] | several | - | U7O_RS15350 or (U7O_RS15375 or U7O_RS15340) or (U7O_RS15355 or U7O_RS15370) or U7O_RS07775 or (U7O_RS15360 or U7O_RS05495 or U7O_RS15365) | -
L-alanyl-L-glutamate transport via ABC system | L-alanyl-L-glutamate [extracellular space] + ATP [cytosol] + H2O [cytosol] → ADP [cytosol] + L-alanyl-L-glutamate [cytosol] + H+ [cytosol] + phosphate [cytosol] | several | - | U7O_RS15350 or (U7O_RS15340 or U7O_RS15375) or (U7O_RS15355 or U7O_RS15370) or U7O_RS07775 or (U7O_RS15360 or U7O_RS05495 or U7O_RS15365) | -
L-alanylglycine transport via ABC system | L-alanylglycine [extracellular space] + ATP [cytosol] + H2O [cytosol] → ADP [cytosol] + L-alanylglycine [cytosol] + H+ [cytosol] + phosphate [cytosol] | several | - | U7O_RS15350 or (U7O_RS15375 or U7O_RS15340) or (U7O_RS15370 or U7O_RS15355) or U7O_RS07775 or (U7O_RS05495 or U7O_RS15360 or U7O_RS15365) | -
L-alanyl-L-histidine transport via ABC system | L-alanyl-L-histidine [extracellular space] + ATP [cytosol] + H2O [cytosol] → ADP [cytosol] + L-alanyl-L-histidine [cytosol] + H+ [cytosol] + phosphate [cytosol] | several | - | U7O_RS15350 or (U7O_RS15375 or U7O_RS15340) or (U7O_RS15370 or U7O_RS15355) or U7O_RS07775 or (U7O_RS15365 or U7O_RS05495 or U7O_RS15360) | -
L-alanyl-L-leucine transport via ABC system | L-alanyl-L-leucine [extracellular space] + ATP [cytosol] + H2O [cytosol] → ADP [cytosol] + L-alanyl-L-leucine [cytosol] + H+ [cytosol] + phosphate [cytosol] | several | - | U7O_RS15350 or (U7O_RS15340 or U7O_RS15375) or (U7O_RS15370 or U7O_RS15355) or U7O_RS07775 or (U7O_RS15360 or U7O_RS05495 or U7O_RS15365) | -
Transport of Alanine via Pat4 | L-alanine [extracellular space] ⇌ L-alanine [cytosol] | several | - | 1158485.3.782.peg or 1158485.3.1543.peg | -
L-alanyl-L-threonine transport via ABC system | L-alanyl-L-threonine [extracellular space] + ATP [cytosol] + H2O [cytosol] → ADP [cytosol] + L-alanyl-L-threonine [cytosol] + H+ [cytosol] + phosphate [cytosol] | several | - | U7O_RS15350 or (U7O_RS15375 or U7O_RS15340) or (U7O_RS15355 or U7O_RS15370) or U7O_RS07775 or (U7O_RS05495 or U7O_RS15360 or U7O_RS15365) | -
L-alanine transport in via proton symport | L-alanine [extracellular space] + H+ [extracellular space] → L-alanine [cytosol] + H+ [cytosol] | several | - | U7O_RS13440 | -
Alanine-Sodium Symporter | L-alanine [extracellular space] + Sodium [extracellular space] → L-alanine [cytosol] + Sodium [cytosol] | several | - | U7O_RS15260 | -
arbutin transport via PEP:Pyr PTS | Arbutin [extracellular space] + Phosphoenolpyruvate [cytosol] → Arbutin 6-phosphate [cytosol] + Pyruvate [cytosol] | several | - | unknown genes and U7O_RS14920 | -
L-arabinose transport via ABC system | L-arabinose [extracellular space] + ATP [cytosol] + H2O [cytosol] → ADP [cytosol] + L-arabinose [cytosol] + H+ [cytosol] + phosphate [cytosol] | several | 3.6.3.17 | U7O_RS05635 | -
arsenobetaine transport in via ABC system | Arsenobetaine [extracellular space] + ATP [cytosol] + H2O [cytosol] → ADP [cytosol] + Arsenobetaine [cytosol] + H+ [cytosol] + phosphate [cytosol] | several | - | unknown gene and U7O_RS16200 and unknown gene | -
arsenobetaine transport in via proton symport | Arsenobetaine [extracellular space] + H+ [extracellular space] ⇌ Arsenobetaine [cytosol] + H+ [cytosol] | several | - | U7O_RS13475 or U7O_RS09130 | -
arsenite transport via diffusion | arsenite [extracellular space] ⇌ arsenite [cytosol] | several | - | U7O_RS11500 or U7O_RS17295 | -
Arsenate transport via permease | arsenate [extracellular space] ⇌ arsenate [cytosol] | several | - | U7O_RS17295 or U7O_RS11500 | -
L-aspartate reversible transport via proton symport | L-aspartate [extracellular space] + H+ [extracellular space] ⇌ L-aspartate [cytosol] + H+ [cytosol] | several | - | U7O_RS08160 | -
Biotin transport via ABC system | ATP [cytosol] + Biotin [extracellular space] + H2O [cytosol] → ADP [cytosol] + Biotin [cytosol] + H+ [cytosol] + phosphate [cytosol] | several | - | 1158485.3.940_16.peg | -
Benzamide transport via proton symport | Benzamide [extracellular space] + H+ [extracellular space] ⇌ Benzamide [cytosol] + H+ [cytosol] | several | - | - | -
beta-glucuronidase reaction product export Benzoate | benzoate [cytosol] → benzoate [extracellular space] | several | - | - | -
Calcium transport via proton antiport, irreversible | calcium(2+) [extracellular space] + H+ [cytosol] → calcium(2+) [cytosol] + H+ [extracellular space] | several | - | - | -
cadmium transport out via ABC system | ATP [cytosol] + Cadmium [cytosol] + H2O [cytosol] → ADP [cytosol] + Cadmium [extracellular space] + H+ [cytosol] + phosphate [cytosol] | several | 3.6.3.3, 3.6.3.46 | U7O_RS07365 | -
L-cysteinylglycine transport via ABC system | ATP [cytosol] + L-cysteinylglycine [extracellular space] + H2O [cytosol] → ADP [cytosol] + L-cysteinylglycine [cytosol] + H+ [cytosol] + phosphate [cytosol] | several | - | U7O_RS15350 or (U7O_RS15375 or U7O_RS15340) or (U7O_RS15355 or U7O_RS15370) or U7O_RS07775 or (U7O_RS15360 or U7O_RS05495 or U7O_RS15365) | -
choline transport via ABC system | ATP [cytosol] + Choline [extracellular space] + H2O [cytosol] → ADP [cytosol] + Choline [cytosol] + H+ [cytosol] + phosphate [cytosol] | several | - | (U7O_RS07860 and U7O_RS07865 and U7O_RS07870 and U7O_RS07855) or U7O_RS16195 | -
choline transport via proton symport, reversible | Choline [extracellular space] + H+ [extracellular space] ⇌ Choline [cytosol] + H+ [cytosol] | several | - | U7O_RS07110 | -
Choline ABC transport | ATP [cytosol] + Choline sulfate [extracellular space] + H2O [cytosol] → ADP [cytosol] + Choline sulfate [cytosol] + H+ [cytosol] + phosphate [cytosol] | several | - | U7O_RS07865 and U7O_RS07860 and U7O_RS07855 and U7O_RS07870 | -
CO2 Transporter via Diffusion | CO2 [extracellular space] ⇌ CO2 [cytosol] | several | - | - | -
cobalt transport in/out via permease (no H+) | Co2+ [cytosol] ⇌ Co2+ [extracellular space] | several | - | U7O_RS08190 or U7O_RS08355 | -
L-carnitine transport via ABC system | ATP [cytosol] + L-Carnitine [extracellular space] + H2O [cytosol] → ADP [cytosol] + L-Carnitine [cytosol] + H+ [cytosol] + phosphate [cytosol] | several | - | U7O_RS07870 and U7O_RS07855 and U7O_RS07860 and U7O_RS07865 | -
Crotono-betaine ABC transport | ATP [cytosol] + crotonobetaine [extracellular space] + H2O [cytosol] → ADP [cytosol] + crotonobetaine [cytosol] + H+ [cytosol] + phosphate [cytosol] | several | - | U7O_RS16200 and unknown genes | -
L-cysteine reversible transport via proton symport | L-cysteine [extracellular space] + H+ [extracellular space] ⇌ L-cysteine [cytosol] + H+ [cytosol] | several | - | - | -
Cytidine Transport in via Proton Symport, Reversible | Cytidine [extracellular space] + H+ [extracellular space] ⇌ Cytidine [cytosol] + H+ [cytosol] | several | - | U7O_RS17205 | -
diacetyl transport out via proton antiport | Diacetyl [cytosol] + H+ [extracellular space] → Diacetyl [extracellular space] + H+ [cytosol] | several | - | - | -
deoxyadenosine transport in via proton symport reversible | 2-deoxyadenosine [extracellular space] + H+ [extracellular space] ⇌ 2-deoxyadenosine [cytosol] + H+ [cytosol] | several | - | unknown gene and U7O_RS17205 | -
D-Alanine Transport via Proton Symport | D-alanine [extracellular space] + H+ [extracellular space] ⇌ D-alanine [cytosol] + H+ [cytosol] | several | - | (U7O_RS07905 or U7O_RS11875) or U7O_RS13440 or ((U7O_RS11875 or U7O_RS07905) and unknown gene) | -
deoxycytidine transport in via proton symport reversible | Deoxycytidine [extracellular space] + H+ [extracellular space] ⇌ Deoxycytidine [cytosol] + H+ [cytosol] | several | - | U7O_RS17205 | -
Gemcitabine (2,2-difluorodeoxycytidine) Purine nucleoside ABC transporter | ATP [cytosol] + Gemcitabine [extracellular space] + H2O [cytosol] → ADP [cytosol] + Gemcitabine [cytosol] + H+ [cytosol] + phosphate [cytosol] | several | - | - | -
2,2-Difluorodeoxyuridine export | 2,2-Difluorodeoxyuridine [cytosol] → 2,2-Difluorodeoxyuridine [extracellular space] | several | - | - | -
deoxyguanosine transport in via proton symport | Deoxyguanosine [extracellular space] + H+ [extracellular space] → Deoxyguanosine [cytosol] + H+ [cytosol] | several | - | U7O_RS17205 | -
deoxyinosine transport in via proton symport | Deoxyinosine [extracellular space] + H+ [extracellular space] → Deoxyinosine [cytosol] + H+ [cytosol] | several | - | U7O_RS17205 | -
Deoxyribose transport via ABC system | ATP [cytosol] + 2-deoxy-D-ribose [extracellular space] + H2O [cytosol] → ADP [cytosol] + 2-deoxy-D-ribose [cytosol] + H+ [cytosol] + phosphate [cytosol] | several | - | unknown genes and U7O_RS05335 and unknown gene | -
d_Serine transport via proton symport | H+ [extracellular space] + D-serine [extracellular space] ⇌ H+ [cytosol] + D-serine [cytosol] | several | - | U7O_RS07905 or U7O_RS11875 | -
deoxyuridine transport in via proton symport | Deoxyuridine [extracellular space] + H+ [extracellular space] → Deoxyuridine [cytosol] + H+ [cytosol] | several | - | U7O_RS17205 | -
D-Lactate Transport via Proton Symport | H+ [extracellular space] + D-lactate [extracellular space] ⇌ H+ [cytosol] + D-lactate [cytosol] | several | - | - | -
ethanol reversible transport via proton symport | Ethanol [extracellular space] + H+ [extracellular space] ⇌ Ethanol [cytosol] + H+ [cytosol] | several | - | - | -
Fucose 1-phosphate transport via phosphate antiport | L-Fucose 1-phosphate [extracellular space] + 2 phosphate [cytosol] ⇌ L-Fucose 1-phosphate [cytosol] + 2 phosphate [extracellular space] | several | - | U7O_RS05595 | -
iron (II) transport via ABC system | ATP [cytosol] + Fe2+ [extracellular space] + H2O [cytosol] → ADP [cytosol] + Fe2+ [cytosol] + H+ [cytosol] + phosphate [cytosol] | several | - | U7O_RS07250 or U7O_RS07400 | -
iron (III) transport via ABC system | ATP [cytosol] + Fe3+ [extracellular space] + H2O [cytosol] → ADP [cytosol] + Fe3+ [cytosol] + H+ [cytosol] + phosphate [cytosol] | several | 3.6.3.30 | - | -
iron III transport | Fe3+ [extracellular space] → Fe3+ [cytosol] | several | - | U7O_RS04960 and U7O_RS04955 | -
Ferrichrome transport via ABC module | ATP [cytosol] + Ferrichrome [extracellular space] + H2O [cytosol] → ADP [cytosol] + Ferrichrome [cytosol] + H+ [cytosol] + phosphate [cytosol] | several | - | (U7O_RS16130 and (U7O_RS16140 or U7O_RS16145) and U7O_RS16135) or (U7O_RS16575 and unknown genes or (U7O_RS09175 and U7O_RS09180) or (U7O_RS06070 or U7O_RS09170 or U7O_RS15145) | -
iron (III) dicitrate transport via ABC system | ATP [cytosol] + 2 Citrate [extracellular space] + Fe3+ [extracellular space] + H2O [cytosol] → ADP [cytosol] + 2 Citrate [cytosol] + Fe3+ [cytosol] + H+ [cytosol] + phosphate [cytosol] | several | - | U7O_RS16755 | -
Folate Transport by ABCa11 | ATP [cytosol] + Folate [cytosol] + H2O [cytosol] → ADP [cytosol] + Folate [extracellular space] + H+ [cytosol] + phosphate [cytosol] | several | - | 1158485.3.1000_27.peg or 1158485.3.1001_26.peg or 1158485.3.999_27.peg | -
formate transport in via proton symport | Formate [extracellular space] + H+ [extracellular space] ⇌ Formate [cytosol] + H+ [cytosol] | several | - | U7O_RS08065 or U7O_RS05130 | -
D-fructose transport via PEP:Pyr PTS | D-Fructose [extracellular space] + Phosphoenolpyruvate [cytosol] → D-Fructose 1-phosphate [cytosol] + Pyruvate [cytosol] | several | - | unknown gene and U7O_RS16305 and U7O_RS16305 and U7O_RS14920 and U7O_RS16305 | -
Glucose-6-phosphate transport via phosphate antiport | D-Glucose 6-phosphate [extracellular space] + 2 phosphate [cytosol] → D-Glucose 6-phosphate [cytosol] + 2 phosphate [extracellular space] | several | - | U7O_RS05595 | -
Galactitol transport via PEP:Pyr PTS | galactitol [extracellular space] + Phosphoenolpyruvate [cytosol] → Galactitol 1-phosphate [cytosol] + Pyruvate [cytosol] | several | - | U7O_RS05445 and U7O_RS14920 and U7O_RS05455 and unknown gene and U7O_RS05450 | -
D-galactose transport via ABC system | ATP [cytosol] + D-Galactose [extracellular space] + H2O [cytosol] → ADP [cytosol] + D-Galactose [cytosol] + H+ [cytosol] + phosphate [cytosol] | several | 3.6.3.17 | - | -
D-glucosamine transport via PEP:Pyr PTS | D-Glucosamine [extracellular space] + Phosphoenolpyruvate [cytosol] → D-Glucosamine 6-phosphate [cytosol] + Pyruvate [cytosol] | several | - | unknown gene and U7O_RS14920 | -
gbbtn[c] ABC transport | ATP [cytosol] + gamma-butyrobetaine [extracellular space] + H2O [cytosol] → ADP [cytosol] + gamma-butyrobetaine [cytosol] + H+ [cytosol] + phosphate [cytosol] | several | - | U7O_RS16200 and unknown genes | -
D-gluconate transport via proton symport, reversible | D-gluconate [extracellular space] + H+ [extracellular space] ⇌ D-gluconate [cytosol] + H+ [cytosol] | several | - | U7O_RS07630 | -
D-glucose transport via ABC system | ATP [cytosol] + D-glucose [extracellular space] + H2O [cytosol] → ADP [cytosol] + D-glucose [cytosol] + H+ [cytosol] + phosphate [cytosol] | several | 3.6.3.17 | U7O_RS05635 | -
D-glucose transport via PEP:Pyr PTS | D-glucose [extracellular space] + Phosphoenolpyruvate [cytosol] → D-Glucose 6-phosphate [cytosol] + Pyruvate [cytosol] | several | - | ((U7O_RS07460 or U7O_RS05715) and (U7O_RS07460 or U7O_RS13115 or U7O_RS05715) and (U7O_RS07460 or U7O_RS05715)) or ((U7O_RS05715 or U7O_RS07460 or U7O_RS13115) and (U7O_RS07460 or U7O_RS05715) and U7O_RS14920 and (U7O_RS05715 or U7O_RS07460) and unknown gene) or (U7O_RS05470 and U7O_RS05470) | -
L-glutamine transport via ABC system | ATP [cytosol] + L-glutamine [extracellular space] + H2O [cytosol] → ADP [cytosol] + L-glutamine [cytosol] + H+ [cytosol] + phosphate [cytosol] | several | 3.6.3.21 | 1158485.3.1397_24.peg | -
L-glutamate transport via ABC system | ATP [cytosol] + L-glutamate [extracellular space] + H2O [cytosol] → ADP [cytosol] + L-glutamate [cytosol] + H+ [cytosol] + phosphate [cytosol] | several | 3.6.3.21 | U7O_RS11115 | -
L-glutamate transport via proton symport, reversible | L-glutamate [extracellular space] + H+ [extracellular space] ⇌ L-glutamate [cytosol] + H+ [cytosol] | several | - | U7O_RS08160 | -
Glycyl-L-asparagine transport via ABC system | ATP [cytosol] + Glycyl-L-asparagine [extracellular space] + H2O [cytosol] → ADP [cytosol] + Glycyl-L-asparagine [cytosol] + H+ [cytosol] + phosphate [cytosol] | several | - | U7O_RS15350 or (U7O_RS15375 or U7O_RS15340) or (U7O_RS15355 or U7O_RS15370) or U7O_RS07775 or (U7O_RS15365 or U7O_RS15360 or U7O_RS05495) | -
Glycyl-L-aspartate transport via ABC system | ATP [cytosol] + Glycyl-L-aspartate [extracellular space] + H2O [cytosol] → ADP [cytosol] + Glycyl-L-aspartate [cytosol] + H+ [cytosol] + phosphate [cytosol] | several | - | U7O_RS15350 or (U7O_RS15340 or U7O_RS15375) or (U7O_RS15355 or U7O_RS15370) or U7O_RS07775 or (U7O_RS15365 or U7O_RS15360 or U7O_RS05495) | -
Glycine betaine transport via ABC system | ATP [cytosol] + glycine betaine [extracellular space] + H2O [cytosol] → ADP [cytosol] + glycine betaine [cytosol] + H+ [cytosol] + phosphate [cytosol] | several | - | (unknown gene and U7O_RS16200 and unknown gene) or U7O_RS16200 | -
Glycine betaine transport via proton symport, reversible | glycine betaine [extracellular space] + H+ [extracellular space] ⇌ glycine betaine [cytosol] + H+ [cytosol] | several | - | U7O_RS09130 or U7O_RS13475 | -
glycerol-3-phosphate transport in via proton symport irreversible | Glycerol 3-phosphate [extracellular space] + H+ [extracellular space] → Glycerol 3-phosphate [cytosol] + H+ [cytosol] | several | - | U7O_RS04990 | -
Gly-Cys ABC transporter | ATP [cytosol] + Gly-Cys [extracellular space] + H2O [cytosol] → ADP [cytosol] + Gly-Cys [cytosol] + H+ [cytosol] + phosphate [cytosol] | several | - | U7O_RS15350 or (U7O_RS15340 or U7O_RS15375) or (U7O_RS15370 or U7O_RS15355) or U7O_RS07775 or (U7O_RS15360 or U7O_RS05495 or U7O_RS15365) | -
Glycerol Transport via Channel | Glycerol [cytosol] ⇌ Glycerol [extracellular space] | several | - | U7O_RS13805 | -
Glycyl-L-glutamine transport via ABC system | ATP [cytosol] + Glycyl-L-glutamine [extracellular space] + H2O [cytosol] → ADP [cytosol] + Glycyl-L-glutamine [cytosol] + H+ [cytosol] + phosphate [cytosol] | several | - | U7O_RS15350 or (U7O_RS15340 or U7O_RS15375) or (U7O_RS15370 or U7O_RS15355) or U7O_RS07775 or (U7O_RS05495 or U7O_RS15360 or U7O_RS15365) | -
Glycyl-L-glutamate transport via ABC system | ATP [cytosol] + Glycyl-L-glutamate [extracellular space] + H2O [cytosol] → ADP [cytosol] + Glycyl-L-glutamate [cytosol] + H+ [cytosol] + phosphate [cytosol] | several | - | U7O_RS15350 or (U7O_RS15340 or U7O_RS15375) or (U7O_RS15355 or U7O_RS15370) or U7O_RS07775 or (U7O_RS05495 or U7O_RS15360 or U7O_RS15365) | -
Transport of Glycylleucine by the Apical Pept1 Amino Acid Transporters | Glycylleucine [extracellular space] + H+ [extracellular space] → Glycylleucine [cytosol] + H+ [cytosol] | several | - | U7O_RS15350 or (U7O_RS15375 or U7O_RS15340) or (U7O_RS15355 or U7O_RS15370) or U7O_RS07775 or (U7O_RS15360 or U7O_RS05495 or U7O_RS15365) | -
Glycyl-L-methionine transport via ABC system | ATP [cytosol] + Glycyl-L-methionine [extracellular space] + H2O [cytosol] → ADP [cytosol] + Glycyl-L-methionine [cytosol] + H+ [cytosol] + phosphate [cytosol] | several | - | U7O_RS15350 or (U7O_RS15375 or U7O_RS15340) or (U7O_RS15355 or U7O_RS15370) or U7O_RS07775 or (U7O_RS15365 or U7O_RS15360 or U7O_RS05495) | -
Glycyl-L-phenylalanine transport via ABC system | ATP [cytosol] + Glycylphenylalanine [extracellular space] + H2O [cytosol] → ADP [cytosol] + Glycylphenylalanine [cytosol] + H+ [cytosol] + phosphate [cytosol] | several | - | U7O_RS15350 or (U7O_RS15340 or U7O_RS15375) or (U7O_RS15370 or U7O_RS15355) or U7O_RS07775 or (U7O_RS15360 or U7O_RS05495 or U7O_RS15365) | -
Glycyl-L-proline transport via ABC system | ATP [cytosol] + Glycylproline [extracellular space] + H2O [cytosol] → ADP [cytosol] + Glycylproline [cytosol] + H+ [cytosol] + phosphate [cytosol] | several | - | U7O_RS15350 or (U7O_RS15340 or U7O_RS15375) or (U7O_RS15355 or U7O_RS15370) or U7O_RS07775 or (U7O_RS15360 or U7O_RS05495 or U7O_RS15365) | -
Glycyl-L-tyrosine transport via ABC system | ATP [cytosol] + Glycyl-L-tyrosine [extracellular space] + H2O [cytosol] → ADP [cytosol] + Glycyl-L-tyrosine [cytosol] + H+ [cytosol] + phosphate [cytosol] | several | - | U7O_RS15350 or (U7O_RS15340 or U7O_RS15375) or (U7O_RS15355 or U7O_RS15370) or U7O_RS07775 or (U7O_RS05495 or U7O_RS15360 or U7O_RS15365) | -